One subsystem of Path2Models BMID000000141029, a genome-scale metabolic model of Burkholderia pseudomallei (strain 1710b): 28 reactions and 28 genes.
The model assigns no subsystems; reactions are grouped by the KEGG pathway of their KEGG reaction, so a group may be only a fragment of its pathway. Arrows are two-way because the pipeline did not curate directions.

1. dihydrofolate:NAD+ oxidoreductase, EC 1.5.1.3
   H(+) + NADH(2-) + folate ⇌ dihydrofolate(2-) + NAD(+)  (intracellular)
   Genes: BURPS1710b_2952

2. 5,6,7,8-tetrahydrofolate:NAD+ oxidoreductase, EC 1.5.1.3
   H(+) + NADH(2-) + dihydrofolate(2-) ⇌ (6S)-5,6,7,8-tetrahydrofolate + NAD(+)  (intracellular)
   Genes: BURPS1710b_2952

3. 5,6,7,8-tetrahydrofolate:NAD+ oxidoreductase, EC 1.5.1.3
   2 H(+) + 2 NADH(2-) + folate ⇌ (6S)-5,6,7,8-tetrahydrofolate + 2 NAD(+)  (intracellular)
   Genes: BURPS1710b_2952

4. 5,6,7,8-tetrahydrofolate:NADP+ oxidoreductase, EC 1.5.1.3
   H(+) + dihydrofolate(2-) + NADPH ⇌ NADP(+) + (6S)-5,6,7,8-tetrahydrofolate  (intracellular)
   Genes: BURPS1710b_2952 or MetaCyc_GBYB_2952_MONOMER

5. dihydrofolate:NADP+ oxidoreductase, EC 1.5.1.3
   H(+) + NADPH + folate ⇌ dihydrofolate(2-) + NADP(+)  (intracellular)
   Genes: BURPS1710b_2952

6. 7,8-dihydropteroate:L-glutamate ligase (ADP-forming), EC 6.3.2.12, 6.3.2.17
   H(+) + dihydrofolate(2-) + ADP + phosphate ⇌ ATP + L-glutamate + 7,8-dihydropteroate  (intracellular)
   Genes: BURPS1710b_A0765 or MetaCyc_GBYB_4563_MONOMER

7. 2-amino-4-hydroxy-6-hydroxymethyl-7,8-dihydropteridine-diphosphate:4-aminobenzoate 2-amino-4-hydroxydihydropteridine-6-methenyltransferase, EC 2.5.1.15
   2-Amino-4-hydroxy-6-hydroxymethyl-7,8-dihydropteridine diphosphate + 4-aminobenzoate ⇌ diphosphate(3-) + 7,8-dihydropteroate  (intracellular)
   Genes: BURPS1710b_1616 or MetaCyc_GBYB_1616_MONOMER

8. 2-amino-4-hydroxy-6-hydroxymethyl-7,8-dihydropteridine:4-aminobenzoate 2-amino-4-hydroxydihydropteridine-6-methenyltransferase, EC 2.5.1.15
   H2O + 7,8-dihydropteroate ⇌ 4-aminobenzoate + 2-amino-6-(hydroxymethyl)-7,8-dihydropteridin-4-ol  (intracellular)
   Genes: BURPS1710b_1616

9. ATP:2-amino-4-hydroxy-6-hydroxymethyl-7,8-dihydropteridine 6'-pyrophosphotransferase, EC 2.7.6.3
   H(+) + 2-Amino-4-hydroxy-6-hydroxymethyl-7,8-dihydropteridine diphosphate + AMP ⇌ ATP + 2-amino-6-(hydroxymethyl)-7,8-dihydropteridin-4-ol  (intracellular)
   Genes: BURPS1710b_3315 or MetaCyc_GBYB_3315_MONOMER

10. 2-amino-4-hydroxy-6-(D-erythro-1,2,3-trihydroxypropyl)-7,8-dihydropteridine glycolaldehyde-lyase, EC 4.1.2.25
   7,8-dihydroneopterin ⇌ glycolaldehyde + 2-amino-6-(hydroxymethyl)-7,8-dihydropteridin-4-ol  (intracellular)
   Genes: BURPS1710b_0520 or BURPS1710b_A0391 or MetaCyc_GBYB_4189_MONOMER or MetaCyc_GBYB_520_MONOMER

11. 4-amino-4-deoxychorismate pyruvate-lyase, EC 4.1.3.38
   H(+) + pyruvate + 4-aminobenzoate ⇌ 4-amino-4-deoxychorismate(1-)  (intracellular)
   Genes: BURPS1710b_3318

12. chorismate:L-glutamine aminotransferase, EC 2.6.1.85
   chorismate(2-) + L-glutamine zwitterion ⇌ 4-amino-4-deoxychorismate(1-) + L-glutamate  (intracellular)
   Genes: BURPS1710b_3318

13. Tetrahydrofolyl-[Glu](n):L-glutamate gamma-ligase (ADP-forming), EC 6.3.2.17
   Tetrahydrofolyl-[Glu](n) + ATP + L-glutamate ⇌ Tetrahydrofolyl-[Glu](n) + ADP + phosphate  (intracellular)
   Genes: BURPS1710b_A0765

14. Tetrahydrofolate:L-glutamate gamma-ligase (ADP-forming), EC 6.3.2.17
   ATP + (6S)-5,6,7,8-tetrahydrofolate + L-glutamate ⇌ a tetrahydrofolate-glutamate + ADP + phosphate  (intracellular)
   Genes: BURPS1710b_A0765

15. GTP 8,9-lyase (cyclic pyranopterin monophosphate-forming), EC 4.1.99.18
   H2O + GTP ⇌ diphosphate(3-) + cyclic pyranopterin monophosphate hydrate  (intracellular)
   Genes: BURPS1710b_0984 or BURPS1710b_2641 or BURPS1710b_2919

16. R09395
   cyclic pyranopterin monophosphate hydrate + 2 a sulfur acceptor ⇌ Molybdopterin  (intracellular)
   Genes: BURPS1710b_2392 or BURPS1710b_2393

17. R04638, EC 3.6.1.-, 3.6.1.n4
   H2O + 7,8-dihydroneopterin 3'-triphosphate(4-) ⇌ H(+) + diphosphate(3-) + 7,8-dihydroneopterin 3'-phosphate(2-)  (intracellular)

18. R04621, EC 3.6.1.-
   phosphate + 7,8-dihydroneopterin ⇌ 7,8-dihydroneopterin 3'-phosphate(2-) + H2O  (intracellular)

19. 5,6,7,8-tetrahydrofolate:NADP+ oxidoreductase, EC 1.5.1.3
   2 H(+) + 2 NADPH + folate ⇌ 2 NADP(+) + (6S)-5,6,7,8-tetrahydrofolate  (intracellular)
   Genes: BURPS1710b_2952

20. 7-aminomethyl-7-carbaguanine:NADP+ oxidoreductase, EC 1.7.1.13
   3 H(+) + 7-cyano-7-deazaguanine + 2 NADPH ⇌ 7-ammoniomethyl-7-deazaguanine + 2 NADP(+)  (intracellular)
   Genes: BURPS1710b_0839 or MetaCyc_GBYB_839_MONOMER

21. GTP 8,9-hydrolase, EC 3.5.4.16
   H(+) + H2O + GTP ⇌ Formamidopyrimidine nucleoside triphosphate  (intracellular)
   Genes: BURPS1710b_A0248 or BURPS1710b_A0552 or BURPS1710b_A1549

22. formamidopyrimidine nucleoside triphosphate amidohydrolase, EC 3.5.4.16
   H2O + Formamidopyrimidine nucleoside triphosphate ⇌ 2 H(+) + formate + triaminopyrimidine triphosphate  (intracellular)
   Genes: BURPS1710b_A0248 or BURPS1710b_A0552 or BURPS1710b_A1549

23. 2,5-Diaminopyrimidine nucleoside triphosphate mutase, EC 3.5.4.16
   H(+) + triaminopyrimidine triphosphate ⇌ 2,5-Diamino-6-(5'-triphosphoryl-3',4'-trihydroxy-2'-oxopentyl)- amino-4-oxopyrimidine  (intracellular)
   Genes: BURPS1710b_A0248 or BURPS1710b_A0552 or BURPS1710b_A1549

24. 2-Amino-4-hydroxy-6-(erythro-1,2,3-trihydroxypropyl) dihydropteridine triphosphate hydrolase, EC 3.5.4.16
   H(+) + H2O + 7,8-dihydroneopterin 3'-triphosphate(4-) ⇌ 2,5-Diamino-6-(5'-triphosphoryl-3',4'-trihydroxy-2'-oxopentyl)- amino-4-oxopyrimidine  (intracellular)
   Genes: BURPS1710b_A0248 or BURPS1710b_A0552 or BURPS1710b_A1549

25. 7-carboxy-7-carbaguanine:ammonia ligase (ADP-forming), EC 6.3.4.20
   H(+) + H2O + 7-cyano-7-deazaguanine + ADP + phosphate ⇌ NH4(+) + ATP + 7-carboxy-7-deazaguanine  (intracellular)
   Genes: BURPS1710b_0355

26. 2-Amino-4-hydroxy-6-(erythro-1,2,3-trihydroxypropyl) dihydropteridine triphosphate phosphohydrolase (alkaline optimum), EC 3.1.3.1
   3 H2O + 7,8-dihydroneopterin 3'-triphosphate(4-) ⇌ 2 H(+) + 3 phosphate + 7,8-dihydroneopterin  (intracellular)
   Genes: BURPS1710b_0567 or BURPS1710b_0568

27. 2-amino-4-hydroxy-6-(erythro-1,2,3-trihydroxypropyl) dihydropteridine triphosphate lyase, EC 4.2.3.12
   H(+) + triphosphate(4-) + 6-pyruvoyl-5,6,7,8-tetrahydropterin ⇌ H(+) + 7,8-dihydroneopterin 3'-triphosphate(4-)  (intracellular)
   Genes: BURPS1710b_0358 or MetaCyc_GBYB_358_MONOMER

28. 7,8-dihydroneopterin 3'-triphosphate acetaldehyde-lyase (6-carboxy-5,6,7,8-tetrahydropterin and triphosphate-forming), EC 4.1.2.50
   H(+) + H2O + 7,8-dihydroneopterin 3'-triphosphate(4-) ⇌ 2 H(+) + 6-carboxy-5,6,7,8-tetrahydropterin + triphosphate(4-) + acetaldehyde  (intracellular)
   Genes: BURPS1710b_0358

Subsystem: Folate biosynthesis